AGORA2 Escherichia coli O157 H7 str EC4115: Urea cycle
Organism: Escherichia coli O157 H7 str EC4115
7 reactions and 10 genes.

1. N-acetylglutamate synthase (ACGS), EC 2.3.1.1
   Acetyl-CoA + L-glutamate -> N-acetyl-L-glutamate(2-) + CoA + H+  (cytosol)
   Genes: 444450.8.4021_1.peg

2. Acetylornithine deacetylase, reversible (ACODAr), EC 3.5.1.14, 3.5.1.16
   N(2)-acetyl-L-ornithine + H2O <-> Acetate + Ornithine  (cytosol)
   Genes: 444450.8.1995.peg or 444450.8.2504_10.peg or 444450.8.3856.peg or 444450.8.4567.peg

3. ornithine carbamoyltransferase (OCBT), EC 2.1.3.3
   Carbamoyl phosphate + Ornithine <-> L-citrulline + H+ + phosphate  (cytosol)
   Genes: 444450.8.5612_21.peg

4. Ornithine Decarboxylase (ORNDC), EC 4.1.1.17
   H+ + Ornithine -> CO2 + Putrescine  (cytosol)
   Genes: ECH74115_RS21280 or ECH74115_RS04280

5. Spermidine Synthase (SPMS), EC 2.5.1.16
   S-Adenosylmethioninamine + Putrescine -> 5-Methylthioadenosine + H+ + Spermidine  (cytosol)
   Genes: ECH74115_RS01185

6. N-acetyl-g-glutamyl-phosphate reductase (AGPR), EC 1.2.1.38
   2-acetamido-5-oxopentanoate + NADP+ + phosphate <-> N-acetyl-L-gamma-glutamyl phosphate(3-) + H+ + NADPH  (cytosol)
   Genes: 444450.8.5287.peg

7. L-Glutamate 5-Semialdehyde Dehydratase (Spontaneous) (G5SADs)
   L-Glutamate 5-semialdehyde -> 1-Pyrroline-5-carboxylate + H2O + H+  (cytosol)

Genes: 444450.8.4021_1.peg, 444450.8.1995.peg, 444450.8.2504_10.peg, 444450.8.3856.peg, 444450.8.4567.peg, 444450.8.5287.peg, 444450.8.5612_21.peg, ECH74115_RS21280, ECH74115_RS04280, ECH74115_RS01185